One subsystem of SRR22360842_bin.8 (ParkinsonLab/Chicken_microbiome), a genome-scale metabolic model of an organism or community that the file does not name: 3 reactions and 1 gene.

1. L-Glutamate:ammonia ligase (ADP-forming), EC 6.3.1.2
   ATP + NH3 + L-Glutamate -> H+ + ADP + Phosphate + L-Glutamine  (cytosol)
   Genes: k141_19057_227_1183
   KEGG R00253; MetaNetX MNXR100024

2. glutamine synthetase, putative, EC 6.3.1.2
   ATP + NH3 + Undecaprenyl-diphospho-N-acetylmuramoyl-(N-acetylglucosamine)-L-alanyl-D-glutamyl-L-lysyl-D-alanyl-D-alanine -> H+ + ADP + Phosphate + Undecaprenyl-diphospho-N-acetylmuramoyl-(N-acetylglucosamine)-L-alanyl-D-glutaminyl-L-lysyl-D-alanyl-D-alanine  (cytosol)
   Genes: k141_19057_227_1183

3. glutamine synthetase, putative, EC 6.3.1.2
   ATP + NH3 + Undecaprenyl-diphospho-N-acetylmuramoyl--N-acetylglucosamine-L-ala-D-glu-meso-2-6-diaminopimeloyl-D-ala-D-ala -> H+ + ADP + Phosphate + Undecaprenyl-diphospho-N-acetylmuramoyl-(N-acetylglucosamine)-L-alanyl-D-glutaminyl-meso-2,6-diaminopimeloyl-D-alanyl-D-alanine  (cytosol)
   Genes: k141_19057_227_1183

Subsystem: L-aspartate degradation III (anaerobic)